S71_minglc_871_04-11-2021 (andreas-wagner-uzh/community-assembly-2022): Transport (part 3 of 3)
Organism: an organism or community that the file does not name
775 reactions.
The model file names no subsystems; reactions are grouped by the subsystem or pathway that their identifiers have in BiGG, VMH, KEGG or MetaCyc, so a group may be only a fragment of its pathway.

531. T_ECOLI_1589_METSOX2abcpp
   H2O [cytosol] + ATP [cytosol] + metsox-R-L [periplasm] → ADP [cytosol] + Phosphate [cytosol] + H+ [cytosol] + metsox-R-L [cytosol]

532. L-methionine R-oxide transport via ABC system (periplasm)
   H2O [cytosol] + ATP [cytosol] + metsox-R-L [periplasm] → ADP [cytosol] + Phosphate [cytosol] + H+ [cytosol] + L-methionine-R-sulfoxide; C15998 [cytosol]

533. ijo1366_T_ECOLI_2057_UDPGtex
   udpg [extracellular space] ⇌ udpg [periplasm]

534. ijo1366_T_ECOLI_1832_GTHRDtex
   gthrd [extracellular space] ⇌ gthrd [periplasm]

535. ijo1366_T_ECOLI_1571_GTHRDabcpp
   H2O [cytosol] + ATP [cytosol] + gthrd [periplasm] → ADP [cytosol] + Phosphate [cytosol] + GSH [cytosol] + H+ [cytosol]

536. ijo1366_T_ECOLI_1570_GTHRDabc2pp
   H2O [cytosol] + ATP [cytosol] + GSH [cytosol] → ADP [cytosol] + Phosphate [cytosol] + gthrd [periplasm] + H+ [cytosol]

537. ijo1366_T_ECOLI_1941_MALTTRtexi
   malttr [extracellular space] → malttr [periplasm]

538. ijo1366_T_ECOLI_1585_MALTTRabcpp
   H2O [cytosol] + ATP [cytosol] + malttr [periplasm] → ADP [cytosol] + Phosphate [cytosol] + H+ [cytosol] + malttr [cytosol]

539. T_ECOLI_282_DM_AACALD
   aacald [cytosol] → aacald [extracellular space]

540. ijo1366_T_ECOLI_1490_ALLtex
   all-D [extracellular space] ⇌ all-D [periplasm]

541. ijo1366_T_ECOLI_1491_ALLabcpp
   H2O [cytosol] + ATP [cytosol] + all-D [periplasm] → ADP [cytosol] + Phosphate [cytosol] + H+ [cytosol] + all-D [cytosol]

542. T_ECOLI_1783_GALCTNLtex
   galctn-L [extracellular space] ⇌ galctn-L [periplasm]

543. T_ECOLI_1784_GALCTNLt2pp
   H+ [periplasm] + galctn-L [periplasm] → H+ [cytosol] + galctn-L [cytosol]

544. ijo1366_T_ECOLI_1465_ACSERtpp
   O-Acetyl-L-serine [cytosol] → acser [periplasm]

545. ijo1366_T_ECOLI_2045_TREtex
   tre [extracellular space] ⇌ tre [periplasm]

546. ijo1366_T_ECOLI_2003_TREptspp
   Phosphoenolpyruvate [cytosol] + tre [periplasm] → Pyruvate [cytosol] + tre6p [cytosol]

547. ijo1366_T_ECOLI_1816_GLYBtex
   glyb [extracellular space] ⇌ glyb [periplasm]

548. ijo1366_T_ECOLI_1568_GLYBabcpp
   H2O [cytosol] + ATP [cytosol] + glyb [periplasm] → ADP [cytosol] + Phosphate [cytosol] + H+ [cytosol] + glyb [cytosol]

549. ijo1366_T_ECOLI_1817_GLYBt2pp
   H+ [periplasm] + glyb [periplasm] → H+ [cytosol] + glyb [cytosol]

550. ijo1366_ECOLI_1579_LIPACabcpp_nottransport
   H2O [cytosol] + ATP [cytosol] + Cold adapted KDO(2)-lipid (A) [cytosol] → ADP [cytosol] + Phosphate [cytosol] + H+ [cytosol] + lipa_cold [periplasm]

551. ECOLI_1931_CLIPAtex_nottransport
   lipa_cold [periplasm] → lipa_cold [extracellular space]

552. Cold lipid A transport via ABC system (periplasm to extracellular)
   H2O [cytosol] + ATP [cytosol] + lipa_cold [periplasm] → ADP [cytosol] + Phosphate [cytosol] + H+ [cytosol] + lipa_cold [extracellular space]

553. ijo1366_T_ECOLI_1741_FE3HOXtonex
   H+ [periplasm] + fe3hox [extracellular space] → H+ [cytosol] + fe3hox [periplasm]

554. ijo1366_T_ECOLI_1555_FE3HOXabcpp
   H2O [cytosol] + ATP [cytosol] + fe3hox [periplasm] → ADP [cytosol] + Phosphate [cytosol] + H+ [cytosol] + fe3hox [cytosol]

555. ijo1366_T_ECOLI_1869_PIt2rpp
   Phosphate [periplasm] + H+ [periplasm] ⇌ Phosphate [cytosol] + H+ [cytosol]

556. ijo1366_T_ECOLI_2006_PItex
   pi [extracellular space] ⇌ Phosphate [periplasm]

557. ijo1366_T_ECOLI_1939_MALTHXtexi
   malthx [extracellular space] → malthx [periplasm]

558. ijo1366_T_ECOLI_1583_MALTHXabcpp
   H2O [cytosol] + ATP [cytosol] + malthx [periplasm] → ADP [cytosol] + Phosphate [cytosol] + H+ [cytosol] + Maltohexaose [cytosol]

559. ijo1366_T_ECOLI_1688_CYTDtex
   cytd [extracellular space] ⇌ cytd [periplasm]

560. ijo1366_T_ECOLI_1690_CYTDt2rpp
   H+ [periplasm] + cytd [periplasm] ⇌ H+ [cytosol] + cytd [cytosol]

561. ijo1366_T_ECOLI_1689_CYTDt2pp
   H+ [periplasm] + cytd [periplasm] → H+ [cytosol] + cytd [cytosol]

562. ijo1366_T_ECOLI_1495_ANHGMtex
   anhgm [extracellular space] ⇌ anhgm [periplasm]

563. ijo1366_ECOLI_1496_AGMt2pp_nottransport
   H+ [periplasm] + anhgm [periplasm] → H+ [cytosol] + N-Acetyl-D-glucosamine(anhydrous)N-Acetylmuramic acid [cytosol]

564. ijo1366_T_ECOLI_2037_TCYNTtex
   tcynt [extracellular space] ⇌ tcynt [periplasm]

565. ijo1366_T_ECOLI_2047_TSULtex
   tsul [extracellular space] ⇌ tsul [periplasm]

566. ijo1366_T_ECOLI_1637_TSULabcpp
   H2O [cytosol] + ATP [cytosol] + tsul [periplasm] → ADP [cytosol] + Phosphate [cytosol] + H+ [cytosol] + tsul [cytosol]

567. ijo1366_T_ECOLI_1814_GLYALDtex
   glyald [extracellular space] ⇌ glyald [periplasm]

568. ijo1366_T_ECOLI_1815_GLYALDtpp
   glyald [periplasm] ⇌ glyald [cytosol]

569. ijo1366_T_ECOLI_2052_TYRtex
   tyr-L [extracellular space] ⇌ tyr-L [periplasm]

570. ijo1366_T_ECOLI_1886_TYRt2rpp
   H+ [periplasm] + tyr-L [periplasm] ⇌ H+ [cytosol] + L-Tyrosine [cytosol]

571. ijo1366_T_ECOLI_1834_GUAtex
   gua [extracellular space] ⇌ gua [periplasm]

572. ijo1366_T_ECOLI_1836_GUAtpp
   gua [periplasm] ⇌ gua [cytosol]

573. ijo1366_T_ECOLI_1835_GUAt2pp
   H+ [periplasm] + gua [periplasm] → H+ [cytosol] + gua [cytosol]

574. ijo1366_T_ECOLI_1404_2AGPE120tipp
   2agpe120 [periplasm] → 2-Acyl-sn-glycero-3-phosphoethanolamine (n-C12:0) [cytosol]

575. ijo1366_T_ECOLI_1919_INStex
   ins [extracellular space] ⇌ ins [periplasm]

576. ijo1366_T_ECOLI_1847_INSt2rpp
   H+ [periplasm] + ins [periplasm] ⇌ H+ [cytosol] + ins [cytosol]

577. ijo1366_T_ECOLI_1846_INSt2pp
   H+ [periplasm] + ins [periplasm] → H+ [cytosol] + ins [cytosol]

578. ijo1366_T_ECOLI_1482_DALAtex
   ala-D [extracellular space] ⇌ ala-D [periplasm]

579. ijo1366_T_ECOLI_1483_DALAt2pp
   H+ [periplasm] + ala-D [periplasm] → H+ [cytosol] + D-Alanine [cytosol]

580. ijo1366_T_ECOLI_1882_THYMt3pp
   H+ [periplasm] + thym [cytosol] → H+ [cytosol] + thym [periplasm]

581. ijo1366_T_ECOLI_1492_ALLTNtex
   alltn [extracellular space] ⇌ alltn [periplasm]

582. ijo1366_T_ECOLI_1493_ALLTNt2rpp
   H+ [periplasm] + alltn [periplasm] ⇌ H+ [cytosol] + alltn [cytosol]

583. ijo1366_T_ECOLI_1616_PG180abcpp
   H2O [cytosol] + ATP [cytosol] + Phosphatidylglycerol (dioctadecanoyl, n-C18:0) [cytosol] → ADP [cytosol] + Phosphate [cytosol] + H+ [cytosol] + pg180 [periplasm]

584. ijo1366_T_ECOLI_1771_G3PItex
   g3pi [extracellular space] ⇌ g3pi [periplasm]

585. ijo1366_T_ECOLI_1562_G3PIabcpp
   H2O [cytosol] + ATP [cytosol] + g3pi [periplasm] → ADP [cytosol] + Phosphate [cytosol] + H+ [cytosol] + g3pi [cytosol]

586. ijo1366_T_ECOLI_2038_THMtex
   thm [extracellular space] ⇌ thm [periplasm]

587. ijo1366_T_ECOLI_1635_THMabcpp
   H2O [cytosol] + ATP [cytosol] + thm [periplasm] → ADP [cytosol] + Phosphate [cytosol] + H+ [cytosol] + thm [cytosol]

588. ijo1366_T_ECOLI_1462_ACNAMtex
   acnam [extracellular space] ⇌ acnam [periplasm]

589. ijo1366_T_ECOLI_1463_ACNAMt2pp
   H+ [periplasm] + acnam [periplasm] → H+ [cytosol] + acnam [cytosol]

590. ijo1366_T_ECOLI_1980_NMNtex
   nmn [extracellular space] ⇌ nmn [periplasm]

591. ijo1366_T_ECOLI_1899_NMNt7pp
   H2O [cytosol] + nmn [periplasm] → H+ [cytosol] + ribose-5-phosphate [cytosol] + Nicotinamide [cytosol]

592. ijo1366_T_ECOLI_1981_NMNPtpp
   nmn [periplasm] → Nicotinamide ribonucleotide [cytosol]

593. ijo1366_T_ECOLI_1611_PG120abcpp
   H2O [cytosol] + ATP [cytosol] + Phosphatidylglycerol (didodecanoyl, n-C12:0) [cytosol] → ADP [cytosol] + Phosphate [cytosol] + H+ [cytosol] + pg120 [periplasm]

594. ijo1366_T_ECOLI_2059_UDPGLCURtex
   udpglcur [extracellular space] ⇌ udpglcur [periplasm]

595. T_ECOLI_270_DM_5DRIB
   5'-deoxyribose [cytosol] → 5'-deoxyribose [extracellular space]

596. ijo1366_T_ECOLI_2072_XYLtex
   xyl-D [extracellular space] ⇌ xyl-D [periplasm]

597. ijo1366_T_ECOLI_1640_XYLabcpp
   H2O [cytosol] + ATP [cytosol] + xyl-D [periplasm] → ADP [cytosol] + Phosphate [cytosol] + H+ [cytosol] + xyl-D [cytosol]

598. ijo1366_T_ECOLI_1894_XYLt2pp
   H+ [periplasm] + xyl-D [periplasm] → H+ [cytosol] + xyl-D [cytosol]

599. ijo1366_T_ECOLI_1411_2AGPG120tipp
   2agpg120 [periplasm] → 2-Acyl-sn-glycero-3-phosphoglycerol (n-C12:0) [cytosol]

600. ijo1366_T_ECOLI_2004_PHEtex
   phe-L [extracellular space] ⇌ phe-L [periplasm]

601. ijo1366_T_ECOLI_1868_PHEt2rpp
   phe-L [periplasm] + H+ [periplasm] ⇌ L-Phenylalanine [cytosol] + H+ [cytosol]

602. ijo1366_ECOLI_2055_UDCPPtppi_nottransport
   udcpp [periplasm] → Undecaprenylphosphate [cytosol]

603. ijo1366_T_ECOLI_1825_GLYCLTtex
   glyclt [extracellular space] ⇌ glyclt [periplasm]

604. ijo1366_T_ECOLI_1943_MANtex
   man [extracellular space] ⇌ man [periplasm]

605. ijo1366_T_ECOLI_1944_MANptspp
   Phosphoenolpyruvate [cytosol] + man [periplasm] → Pyruvate [cytosol] + man6p [cytosol]

606. ijo1366_T_ECOLI_1698_DDCAtexi
   ddca [extracellular space] → ddca [periplasm]

607. ijo1366_ECOLI_1530_FACOAL120t2pp_nottransport
   ATP [cytosol] + CoA [cytosol] + H+ [periplasm] + ddca [periplasm] → PPi [cytosol] + AMP [cytosol] + H+ [cytosol] + ddcacoa [cytosol]

608. ijo1366_T_ECOLI_1467_ADEtex
   ade [extracellular space] ⇌ ade [periplasm]

609. ijo1366_T_ECOLI_1468_ADEt2rpp
   H+ [periplasm] + ade [periplasm] ⇌ H+ [cytosol] + Adenine [cytosol]

610. ijo1366_T_ECOLI_1733_FE2tex
   fe2 [extracellular space] ⇌ Fe2+ [periplasm]

611. ijo1366_T_ECOLI_1551_FE2abcpp
   H2O [cytosol] + ATP [cytosol] + Fe2+ [periplasm] → ADP [cytosol] + Phosphate [cytosol] + Fe2+ [cytosol] + H+ [cytosol]

612. ijo1366_T_ECOLI_1732_FE2t3pp
   Fe2+ [cytosol] + H+ [periplasm] → Fe2+ [periplasm] + H+ [cytosol]

613. ijo1366_T_ECOLI_1735_FE2t2pp
   Fe2+ [periplasm] + H+ [periplasm] → Fe2+ [cytosol] + H+ [cytosol]

614. ijo1366_T_ECOLI_1734_FE2tpp
   Fe2+ [periplasm] → Fe2+ [cytosol]

615. ijo1366_T_ECOLI_1829_GSNtex
   gsn [extracellular space] ⇌ gsn [periplasm]

616. ijo1366_T_ECOLI_1830_GSNt2pp
   H+ [periplasm] + gsn [periplasm] → H+ [cytosol] + gsn [cytosol]

617. ijo1366_T_ECOLI_2068_XANtex
   xan [extracellular space] ⇌ xan [periplasm]

618. ijo1366_T_ECOLI_1892_XANt2pp
   H+ [periplasm] + xan [periplasm] → H+ [cytosol] + xan [cytosol]

619. ijo1366_T_ECOLI_2069_XANtpp
   xan [periplasm] ⇌ xan [cytosol]

620. ijo1366_T_ECOLI_2054_UACGAMtex
   uacgam [extracellular space] ⇌ uacgam [periplasm]

621. ijo1366_T_ECOLI_1699_DGMPtex
   dgmp [extracellular space] ⇌ dGMP [periplasm]

622. ijo1366_T_ECOLI_1767_G1Ptex
   g1p [extracellular space] ⇌ g1p [periplasm]

623. ijo1366_T_ECOLI_1623_PGP180abcpp
   H2O [cytosol] + ATP [cytosol] + Phosphatidylglycerophosphate (dioctadecanoyl, n-C18:0) [cytosol] → ADP [cytosol] + Phosphate [cytosol] + H+ [cytosol] + pgp180 [periplasm]

624. ijo1366_T_ECOLI_1643_BUTtex
   but [extracellular space] ⇌ but [periplasm]

625. ijo1366_T_ECOLI_1644_BUTt2rpp
   H+ [periplasm] + but [periplasm] ⇌ H+ [cytosol] + but [cytosol]

626. ijo1366_T_ECOLI_1600_PA160abcpp
   H2O [cytosol] + ATP [cytosol] + 1,2-dihexadecanoyl-sn-glycerol 3-phosphate [cytosol] → ADP [cytosol] + Phosphate [cytosol] + H+ [cytosol] + pa160 [periplasm]

627. ijo1366_T_ECOLI_1945_MAN6Ptex
   man6p [extracellular space] ⇌ man6p [periplasm]

628. ijo1366_T_ECOLI_1946_MAN6Pt6_2pp
   2 Phosphate [cytosol] + man6p [periplasm] → 2 Phosphate [periplasm] + man6p [cytosol]

629. ijo1366_T_ECOLI_2013_PROtex
   pro-L [extracellular space] ⇌ pro-L [periplasm]

630. ijo1366_T_ECOLI_1627_PROabcpp
   H2O [cytosol] + ATP [cytosol] + pro-L [periplasm] → ADP [cytosol] + Phosphate [cytosol] + H+ [cytosol] + L-Proline [cytosol]

631. ijo1366_T_ECOLI_2008_PPAtex
   ppa [extracellular space] ⇌ ppa [periplasm]

632. ijo1366_T_ECOLI_2036_TAURtex
   taur [extracellular space] ⇌ taur [periplasm]

633. ijo1366_T_ECOLI_1634_TAURabcpp
   H2O [cytosol] + ATP [cytosol] + taur [periplasm] → ADP [cytosol] + Phosphate [cytosol] + H+ [cytosol] + taur [cytosol]

634. ijo1366_T_ECOLI_1930_LEUtex
   leu-L [extracellular space] ⇌ leu-L [periplasm]

635. ijo1366_T_ECOLI_1578_LEUabcpp
   H2O [cytosol] + ATP [cytosol] + leu-L [periplasm] → ADP [cytosol] + Phosphate [cytosol] + H+ [cytosol] + L-Leucine [cytosol]

636. ijo1366_T_ECOLI_1854_LEUt2rpp
   H+ [periplasm] + leu-L [periplasm] ⇌ H+ [cytosol] + L-Leucine [cytosol]

637. ijo1366_T_ECOLI_1982_NOtex
   no [extracellular space] ⇌ no [periplasm]

638. ijo1366_T_ECOLI_1983_NOtpp
   no [periplasm] ⇌ no [cytosol]

639. ijo1366_T_ECOLI_1409_2AGPE180tipp
   2agpe180 [periplasm] → 2-Acyl-sn-glycero-3-phosphoethanolamine (n-C18:0) [cytosol]

640. ijo1366_T_ECOLI_1669_CPGNtonex
   H+ [periplasm] + cpgn [extracellular space] → H+ [cytosol] + cpgn [periplasm]

641. ijo1366_T_ECOLI_1541_CPGNabcpp
   H2O [cytosol] + ATP [cytosol] + cpgn [periplasm] → ADP [cytosol] + Phosphate [cytosol] + H+ [cytosol] + cpgn [cytosol]

642. ijo1366_T_ECOLI_1715_DTMPtex
   dtmp [extracellular space] ⇌ dtmp [periplasm]

643. ECOLI_1720_ENLIPAtex_nottransport
   enlipa [periplasm] → enlipa [extracellular space]

644. ijo1366_T_ECOLI_1484_ALAtex
   ala-L [extracellular space] ⇌ L-Alanine [periplasm]

645. ijo1366_T_ECOLI_1486_ALAt2pp
   L-Alanine [periplasm] + H+ [periplasm] → L-Alanine [cytosol] + H+ [cytosol]

646. ijo1366_T_ECOLI_1485_ALAabcpp
   H2O [cytosol] + ATP [cytosol] + L-Alanine [periplasm] → ADP [cytosol] + Phosphate [cytosol] + L-Alanine [cytosol] + H+ [cytosol]

647. ijo1366_T_ECOLI_1958_MNtex
   mn2 [extracellular space] ⇌ mn2 [periplasm]

648. ijo1366_T_ECOLI_1959_MN2tpp
   mn2 [periplasm] → Manganese [cytosol]

649. ijo1366_T_ECOLI_1861_MN2t3pp
   Manganese [cytosol] + H+ [periplasm] → mn2 [periplasm] + H+ [cytosol]

650. ijo1366_T_ECOLI_1862_MNt2pp
   mn2 [periplasm] + H+ [periplasm] → Manganese [cytosol] + H+ [cytosol]

651. ijo1366_T_ECOLI_1748_FEOXAMtonex
   H+ [periplasm] + feoxam [extracellular space] → H+ [cytosol] + feoxam [periplasm]

652. ijo1366_T_ECOLI_1558_FEOXAMabcpp
   H2O [cytosol] + ATP [cytosol] + feoxam [periplasm] → ADP [cytosol] + Phosphate [cytosol] + H+ [cytosol] + Generic ferrioxamine-Fe-III [cytosol]

653. ijo1366_T_ECOLI_1808_GLUtex
   glu-L [extracellular space] ⇌ glu-L [periplasm]

654. ijo1366_T_ECOLI_1567_GLUabcpp
   H2O [cytosol] + ATP [cytosol] + glu-L [periplasm] → ADP [cytosol] + Phosphate [cytosol] + L-Glutamate [cytosol] + H+ [cytosol]

655. ijo1366_T_ECOLI_1408_2AGPE161tipp
   2agpe161 [periplasm] → 2-Acyl-sn-glycero-3-phosphoethanolamine (n-C16:1) [cytosol]

656. ijo1366_T_ECOLI_1848_Kt3pp
   H+ [periplasm] + K+ [cytosol] → H+ [cytosol] + k [periplasm]

657. ijo1366_T_ECOLI_1614_PG160abcpp
   H2O [cytosol] + ATP [cytosol] + Phosphatidylglycerol (dihexadecanoyl, n-C16:0) [cytosol] → ADP [cytosol] + Phosphate [cytosol] + H+ [cytosol] + pg160 [periplasm]

658. ijo1366_T_ECOLI_1999_PACALDtex
   pacald [extracellular space] ⇌ pacald [periplasm]

659. ijo1366_T_ECOLI_1867_PACALDt2rpp
   H+ [periplasm] + pacald [periplasm] ⇌ H+ [cytosol] + pacald [cytosol]

660. ijo1366_T_ECOLI_1478_AKGtex
   akg [extracellular space] ⇌ akg [periplasm]

661. ijo1366_T_ECOLI_1479_AKGt2rpp
   akg [periplasm] + H+ [periplasm] ⇌ 2-Oxoglutarate [cytosol] + H+ [cytosol]

662. ijo1366_T_ECOLI_1605_PE140abcpp
   H2O [cytosol] + ATP [cytosol] + Phosphatidylethanolamine (ditetradecanoyl, n-C14:0) [cytosol] → ADP [cytosol] + Phosphate [cytosol] + H+ [cytosol] + pe140 [periplasm]

663. ijo1366_T_ECOLI_1446_ACtex
   ac [extracellular space] ⇌ ac [periplasm]

664. ijo1366_T_ECOLI_2021_RMNtex
   rmn [extracellular space] ⇌ rmn [periplasm]

665. ijo1366_T_ECOLI_1875_RMNtpp
   H+ [periplasm] + rmn [periplasm] → H+ [cytosol] + rmn [cytosol]

666. ijo1366_T_ECOLI_1736_FE3tex
   fe3 [extracellular space] ⇌ fe3 [periplasm]

667. ijo1366_T_ECOLI_1552_FE3abcpp
   H2O [cytosol] + ATP [cytosol] + fe3 [periplasm] → ADP [cytosol] + Phosphate [cytosol] + H+ [cytosol] + fe3 [cytosol]

668. ijo1366_T_ECOLI_1488_ALAALAtex
   alaala [extracellular space] ⇌ alaala [periplasm]

669. ijo1366_T_ECOLI_1489_ALAALAabcpp
   H2O [cytosol] + ATP [cytosol] + alaala [periplasm] → ADP [cytosol] + Phosphate [cytosol] + H+ [cytosol] + alaala [cytosol]

670. ijo1366_T_ECOLI_1960_MNLtex
   mnl [extracellular space] ⇌ mnl [periplasm]

671. ijo1366_T_ECOLI_1961_MNLptspp
   Phosphoenolpyruvate [cytosol] + mnl [periplasm] → Pyruvate [cytosol] + mnl1p [cytosol]

672. ijo1366_T_ECOLI_1661_CO2tex
   co2 [extracellular space] ⇌ co2 [periplasm]

673. ijo1366_T_ECOLI_1399_23CUMPtex
   23cump [extracellular space] ⇌ 23cump [periplasm]

674. ijo1366_ECOLI_1498_AGM4Pt2pp_nottransport
   H+ [periplasm] + anhgm4p [periplasm] → H+ [cytosol] + N-Acetyl-D-glucosamine(anhydrous)N-Acetylmuramyl-tetrapeptide [cytosol]

675. ijo1366_T_ECOLI_1694_DCAtex
   dca [extracellular space] ⇌ dca [periplasm]

676. ijo1366_ECOLI_1529_FACOAL100t2pp_nottransport
   ATP [cytosol] + CoA [cytosol] + H+ [periplasm] + dca [periplasm] → PPi [cytosol] + AMP [cytosol] + H+ [cytosol] + Decanoyl-CoA [cytosol]

677. ijo1366_T_ECOLI_1454_ACGAL1Ptex
   acgal1p [extracellular space] ⇌ acgal1p [periplasm]

678. ijo1366_T_ECOLI_1768_G3PCtex
   g3pc [extracellular space] ⇌ g3pc [periplasm]

679. ijo1366_T_ECOLI_1559_G3PCabcpp
   H2O [cytosol] + ATP [cytosol] + g3pc [periplasm] → ADP [cytosol] + Phosphate [cytosol] + H+ [cytosol] + g3pc [cytosol]

680. ijo1366_T_ECOLI_1500_ARBtex
   arab-L [extracellular space] ⇌ arab-L [periplasm]

681. ijo1366_T_ECOLI_1502_ARBt2rpp
   H+ [periplasm] + arab-L [periplasm] ⇌ H+ [cytosol] + arab-L [cytosol]

682. ijo1366_T_ECOLI_1499_ARBt3ipp
   H+ [periplasm] + arab-L [cytosol] → H+ [cytosol] + arab-L [periplasm]

683. ijo1366_T_ECOLI_1501_ARBabcpp
   H2O [cytosol] + ATP [cytosol] + arab-L [periplasm] → ADP [cytosol] + Phosphate [cytosol] + H+ [cytosol] + arab-L [cytosol]

684. T_ECOLI_1503_ARBTNtonex
   H+ [periplasm] + arbtn [extracellular space] → H+ [cytosol] + arbtn [periplasm]

685. T_ECOLI_1504_ARBTNabcpp
   H2O [cytosol] + ATP [cytosol] + arbtn [periplasm] → ADP [cytosol] + Phosphate [cytosol] + H+ [cytosol] + arbtn [cytosol]

686. ijo1366_T_ECOLI_1449_ACACtex
   acac [extracellular space] ⇌ acac [periplasm]

687. ijo1366_T_ECOLI_1450_ACACt2pp
   H+ [periplasm] + acac [periplasm] ⇌ H+ [cytosol] + acac [cytosol]

688. ijo1366_T_ECOLI_1601_PA161abcpp
   H2O [cytosol] + ATP [cytosol] + 1,2-dihexadec-9-enoyl-sn-glycerol 3-phosphate [cytosol] → ADP [cytosol] + Phosphate [cytosol] + H+ [cytosol] + pa161 [periplasm]

689. ijo1366_T_ECOLI_1518_ASPtex
   asp-L [extracellular space] ⇌ asp-L [periplasm]

690. ijo1366_T_ECOLI_1520_ASPt2_3pp
   asp-L [periplasm] + 3 H+ [periplasm] → L-Aspartate [cytosol] + 3 H+ [cytosol]

691. ijo1366_ASPt2pp_copy2
   asp-L [periplasm] + H+ [periplasm] ⇌ L-Aspartate [cytosol] + H+ [cytosol]

692. ijo1366_T_ECOLI_1522_ASPt2pp
   asp-L [periplasm] + H+ [periplasm] → L-Aspartate [cytosol] + H+ [cytosol]

693. ijo1366_T_ECOLI_1519_ASPt2_2pp
   asp-L [periplasm] + 2 H+ [periplasm] → L-Aspartate [cytosol] + 2 H+ [cytosol]

694. ijo1366_T_ECOLI_1521_ASPabcpp
   H2O [cytosol] + ATP [cytosol] + asp-L [periplasm] → ADP [cytosol] + Phosphate [cytosol] + L-Aspartate [cytosol] + H+ [cytosol]

695. T_ECOLI_1953_METSOX1tex
   metsox-S-L [extracellular space] ⇌ metsox-S-L [periplasm]

696. T_ECOLI_1590_METSOX1abcpp
   H2O [cytosol] + ATP [cytosol] + metsox-S-L [periplasm] → ADP [cytosol] + Phosphate [cytosol] + H+ [cytosol] + metsox-S-L [cytosol]

697. ijo1366_T_ECOLI_1620_PGP141abcpp
   H2O [cytosol] + ATP [cytosol] + Phosphatidylglycerophosphate (ditetradec-7-enoyl, n-C14:1) [cytosol] → ADP [cytosol] + Phosphate [cytosol] + H+ [cytosol] + pgp141 [periplasm]

698. ijo1366_T_ECOLI_1923_D_LACtex
   D-Lactate [extracellular space] ⇌ lac-D [periplasm]

699. ijo1366_T_ECOLI_1850_D_LACt2pp
   H+ [periplasm] + lac-D [periplasm] ⇌ H+ [cytosol] + lac-D [cytosol]

700. ijo1366_T_ECOLI_1431_34dhpactex
   34dhpac [extracellular space] ⇌ 34dhpac [periplasm]

701. ijo1366_T_ECOLI_1679_CUtex
   cu [extracellular space] ⇌ cu [periplasm]

702. ijo1366_T_ECOLI_1386_12DGR180tipp
   12dgr180 [periplasm] → 1,2-Diacyl-sn-glycerol (dioctadecanoyl, n-C18:0) [cytosol]

703. ijo1366_T_ECOLI_1405_2AGPE140tipp
   2agpe140 [periplasm] → 2-Acyl-sn-glycero-3-phosphoethanolamine (n-C14:0) [cytosol]

704. ijo1366_T_ECOLI_1645_BUTSO3tex
   butso3 [extracellular space] ⇌ butso3 [periplasm]

705. ijo1366_T_ECOLI_1523_BUTSO3abcpp
   H2O [cytosol] + ATP [cytosol] + butso3 [periplasm] → ADP [cytosol] + Phosphate [cytosol] + H+ [cytosol] + Butanesulfonate [cytosol]

706. ijo1366_T_ECOLI_1716_DUMPtex
   dump [extracellular space] ⇌ dump [periplasm]

707. ijo1366_T_ECOLI_1993_OCDCAtexi
   ocdca [extracellular space] → ocdca [periplasm]

708. ijo1366_ECOLI_1534_FACOAL180t2pp_nottransport
   ATP [cytosol] + CoA [cytosol] + H+ [periplasm] + ocdca [periplasm] → PPi [cytosol] + AMP [cytosol] + H+ [cytosol] + stcoa [cytosol]

709. ijo1366_T_ECOLI_2042_THMDtex
   thymd [extracellular space] ⇌ thymd [periplasm]

710. ijo1366_T_ECOLI_1883_THMDt2pp
   H+ [periplasm] + thymd [periplasm] → H+ [cytosol] + thymd [cytosol]

711. ijo1366_T_ECOLI_1884_THMDt2rpp
   H+ [periplasm] + thymd [periplasm] ⇌ H+ [cytosol] + thymd [cytosol]

712. 3-hydroxypropionate transport via diffusion (extracellular to periplasm)
   3-Hydroxypropanoate; C01013 [extracellular space] ⇌ 3-Hydroxypropanoate; C01013 [periplasm]

713. 3-hydroxypropionate transport via proton symport (periplasm)
   H+ [cytosol] + 3hpp [cytosol] → 3-Hydroxypropanoate; C01013 [periplasm] + H+ [periplasm]

714. 5-Methylthio-D-ribose transport via proton diffusion (extracellular to periplasm)
   5-Methylthio-D-ribose; C03089 [extracellular space] ⇌ 5-Methylthio-D-ribose; C03089 [periplasm]

715. 5-Methylthio-D-ribose transport via proton symport (periplasm)
   H+ [cytosol] + 5mtr [cytosol] → 5-Methylthio-D-ribose; C03089 [periplasm] + H+ [periplasm]

716. Arabinose modified core oligosaccharide lipid A transport via ABC system (periplasm to extracellular)
   H2O [cytosol] + ATP [cytosol] + acolipa [periplasm] → ADP [cytosol] + Phosphate [cytosol] + H+ [cytosol] + acolipa [extracellular space]

717. Aerobactin transport via ton system (extracellular)
   H+ [periplasm] + Aerobactin [extracellular space] → H+ [cytosol] + Aerobactin [periplasm]

718. Aerobactin transport via ABC system (periplasm)
   H2O [cytosol] + ATP [cytosol] + Aerobactin [periplasm] → ADP [cytosol] + Phosphate [cytosol] + H+ [cytosol] + Aerobactin [cytosol]

719. Arbutin transport via diffusion (extracellular to periplasm)
   Arbutin; C06186 [extracellular space] → Arbutin; C06186 [periplasm]

720. Arbutin transport via PEP:Pyr PTS (periplasm)
   Phosphoenolpyruvate [cytosol] + Arbutin; C06186 [periplasm] → Pyruvate [cytosol] + arbt6p [cytosol]

721. Biotin transport via diffusion (extracellular to periplasm)
   Biotin; C00120 [extracellular space] ⇌ Biotin; C00120 [periplasm]

722. Biotin transport via proton symport (periplasm)
   H+ [periplasm] + Biotin; C00120 [periplasm] → H+ [cytosol] + btn [cytosol]

723. Chitobiose transport via diffusion (extracellular to periplasm)
   N,N'-diacetylchitobiose; C01674 [extracellular space] ⇌ N,N'-diacetylchitobiose; C01674 [periplasm]

724. Chitobiose transport via PEP:Pyr PTS (periplasm)
   Phosphoenolpyruvate [cytosol] + N,N'-diacetylchitobiose; C01674 [periplasm] → Pyruvate [cytosol] + Diacetylchitobiose-6-phosphate [cytosol]

725. Chloride (Cl-1) transport via diffusion (extracellular to periplasm)
   Chloride; C00698 [extracellular space] ⇌ Chloride; C00698 [periplasm]

726. Chloride transport out via proton antiport (2:1) (periplasm)
   H+ [cytosol] + 2 Chloride; C00698 [periplasm] → H+ [periplasm] + 2 cl [cytosol]

727. Core oligosaccharide lipid A diphosphate transport via ABC system (periplasm to extracellular)
   H2O [cytosol] + ATP [cytosol] + Core oligosaccharide lipid A diphosphate [periplasm] → ADP [cytosol] + Phosphate [cytosol] + H+ [cytosol] + Core oligosaccharide lipid A diphosphate [extracellular space]

728. Enterobacterial common antigen (x4) core oligosaccharide lipid A transport via ABC system (periplasm to extracellular)
   H2O [cytosol] + ATP [cytosol] + eca4colipa [periplasm] → ADP [cytosol] + Phosphate [cytosol] + H+ [cytosol] + eca4colipa [extracellular space]

729. Phosphoethanolamine lipid A transport via ABC system (periplasm to extracellular)
   H2O [cytosol] + ATP [cytosol] + enlipa [periplasm] → ADP [cytosol] + Phosphate [cytosol] + H+ [cytosol] + enlipa [extracellular space]

730. Fe(III)hydroxamate unloaded secretion
   H+ [periplasm] + fe3hox-un [cytosol] → H+ [cytosol] + fe3hox-un [periplasm]

731. Ferrichrome (minus Fe) secretion (to periplasm)
   H+ [periplasm] + fecrm-un [cytosol] → H+ [cytosol] + fecrm-un [periplasm]

732. Ferroxamine (minus Fe3) secretion (to periplasm)
   H+ [periplasm] + feoxam-un [cytosol] → H+ [cytosol] + feoxam-un [periplasm]

733. L-galactonate transport via diffusion (extracellular to periplasm)
   L-Galactonate; C15930 [extracellular space] ⇌ L-Galactonate; C15930 [periplasm]

734. L-galactonate transport via proton symport (periplasm)
   H+ [periplasm] + L-Galactonate; C15930 [periplasm] → H+ [cytosol] + galctn-L [cytosol]

735. L-alanyl-D-glutamate transport via diffusion (extracellular to periplasm)
   L-alanine-D-glutamate [extracellular space] ⇌ L-alanine-D-glutamate [periplasm]

736. L-alanyl-D-glutamate transport in via proton symport (periplasm)
   H+ [periplasm] + L-alanine-D-glutamate [periplasm] → H+ [cytosol] + L-alanine-D-glutamate [cytosol]

737. L-alanyl-L-glutamate transport via diffusion (extracellular to periplasm)
   L-alanine-L-glutamate [extracellular space] ⇌ L-alanine-L-glutamate [periplasm]

738. L-alanyl-L-glutamate transport in via proton symport (periplasm)
   H+ [periplasm] + L-alanine-L-glutamate [periplasm] → H+ [cytosol] + L-alanine-L-glutamate [cytosol]

739. Lipoate transport via diffusion (extracellular to periplasm)
   Lipoate; C00725 [extracellular space] ⇌ Lipoate; C00725 [periplasm]

740. Lipoate transport via proton symport (periplasm)
   H+ [periplasm] + Lipoate; C00725 [periplasm] → H+ [cytosol] + lipoate [cytosol]

741. Methanol transport via diffusion (extracellular to periplasm)
   Methanol; C00132 [extracellular space] ⇌ Methanol; C00132 [periplasm]

742. Methanol reversible transport via diffusion (periplasm)
   Methanol; C00132 [periplasm] ⇌ meoh [cytosol]

743. L-methionine S-oxide diffusion (extracellular)
   metsox_S__L_e; L-Methionine Sulfoxide [extracellular space] ⇌ metsox_S__L_p; L-Methionine Sulfoxide [periplasm]

744. L-methionine S-oxide transport via ABC system (periplasm)
   H2O [cytosol] + ATP [cytosol] + metsox_S__L_p; L-Methionine Sulfoxide [periplasm] → ADP [cytosol] + Phosphate [cytosol] + H+ [cytosol] + metsox-S-L [cytosol]

745. Murein polymerizing transglycosylase
   2 uaagmda [cytosol] → 2 H+ [cytosol] + 2 udcpdp [cytosol] + murein5p5p [periplasm]

746. Pyridoxamine transport via diffusion (extracellular)
   Pyridoxamine; C00534 [extracellular space] ⇌ Pyridoxamine; C00534 [periplasm]

747. Pyridoxamine import
   Pyridoxamine; C00534 [periplasm] → pydam [cytosol]

748. Pyridoxine transport via diffusion (extracellular)
   Pyridoxine; C00314 [extracellular space] ⇌ Pyridoxine; C00314 [periplasm]

749. Pyridoxine import
   Pyridoxine; C00314 [periplasm] → pydxn [cytosol]

750. Pyridoxal transport via diffusion (extracellular)
   Pyridoxal; C00250 [extracellular space] ⇌ Pyridoxal; C00250 [periplasm]

751. Pyridoxal import
   Pyridoxal; C00250 [periplasm] → pydx [cytosol]

752. Quinate transport via diffusion (extracellular to periplasm)
   Quinate; C00296 [extracellular space] ⇌ Quinate; C00296 [periplasm]

753. Quinate transport (periplasm)
   Quinate; C00296 [periplasm] ⇌ quin [cytosol]

754. D-tartrate transport via diffusion (extracellular to periplasm)
   D-tartrate; C02107 [extracellular space] ⇌ D-tartrate; C02107 [periplasm]

755. D-tartrate transport via proton symport (3 H) (periplasm)
   3 H+ [periplasm] + D-tartrate; C02107 [periplasm] → 3 H+ [cytosol] + tartr-D [cytosol]

756. ijo1366_T_ECOLI_1526_CD2abcpp
   H2O [cytosol] + ATP [cytosol] + cd2 [cytosol] → ADP [cytosol] + Phosphate [cytosol] + H+ [cytosol] + cd2 [periplasm]

757. ijo1366_T_ECOLI_1653_CD2tpp
   cd2 [periplasm] → cd2 [cytosol]

758. ijo1366_T_ECOLI_1651_CD2t3pp
   H+ [periplasm] + cd2 [cytosol] → H+ [cytosol] + cd2 [periplasm]

759. ijo1366_T_ECOLI_1672_CRNt8pp
   crn [periplasm] + crn-D [cytosol] → crn [cytosol] + crn-D [periplasm]

760. ijo1366_T_ECOLI_1542_CRNDabcpp
   H2O [cytosol] + ATP [cytosol] + crn-D [periplasm] → ADP [cytosol] + Phosphate [cytosol] + H+ [cytosol] + crn-D [cytosol]

761. ijo1366_T_ECOLI_1670_CRNDt2rpp
   H+ [periplasm] + crn-D [periplasm] ⇌ H+ [cytosol] + crn-D [cytosol]

762. Chloramphenicol transport via diffusion (extracellular to periplasm)
   Chloramphenicol; C00918 [extracellular space] ⇌ Chloramphenicol; C00918 [periplasm]

763. Chloramphenicol transport via TolC system
   H+ [periplasm] + Chloramphenicol; C00918 [periplasm] → H+ [cytosol] + Chloramphenicol; C00918 [extracellular space]

764. Doxorubicin transport via diffusion (extracellular to periplasm)
   Doxorubicin; C01661 [extracellular space] ⇌ Doxorubicin; C01661 [periplasm]

765. Doxorubicin transport via TolC system
   H+ [periplasm] + Doxorubicin; C01661 [periplasm] → H+ [cytosol] + Doxorubicin; C01661 [extracellular space]

766. Fusidic acid transport via diffusion (extracellular to periplasm)
   Fusidic acid; C06694 [extracellular space] ⇌ Fusidic acid; C06694 [periplasm]

767. Fusidic acid transport via TolC system
   H+ [periplasm] + Fusidic acid; C06694 [periplasm] → H+ [cytosol] + Fusidic acid; C06694 [extracellular space]

768. Minocycline transport via diffusion (extracellular to periplasm)
   Minocycline; C07225 [extracellular space] ⇌ Minocycline; C07225 [periplasm]

769. Minocycline transport via TolC system
   H+ [periplasm] + Minocycline; C07225 [periplasm] → H+ [cytosol] + Minocycline; C07225 [extracellular space]

770. Novobiocin transport via diffusion (extracellular to periplasm)
   Novobiocin; C05080 [extracellular space] ⇌ Novobiocin; C05080 [periplasm]

771. Novobiocin transport via TolC system
   H+ [periplasm] + Novobiocin; C05080 [periplasm] → H+ [cytosol] + Novobiocin; C05080 [extracellular space]

772. Rifampin transport via diffusion (extracellular to periplasm)
   Rifampin; C06688 [extracellular space] ⇌ Rifampin; C06688 [periplasm]

773. Rifampin transport via TolC system
   H+ [periplasm] + Rifampin; C06688 [periplasm] → H+ [cytosol] + Rifampin; C06688 [extracellular space]

774. Tetracycline transport via diffusion (extracellular to periplasm)
   Tetracycline; C06570 [extracellular space] ⇌ Tetracycline; C06570 [periplasm]

775. Tetracycline transport via TolC system
   H+ [periplasm] + Tetracycline; C06570 [periplasm] → H+ [cytosol] + Tetracycline; C06570 [extracellular space]